1009464.3 (emmamglass/bacterialvaginosis_interactions): Pyrimidine metabolism
Organism: Gardnerella vaginalis HMP9231
35 reactions and 33 genes.
The model file names no subsystems; reactions are grouped by the subsystem or pathway that their identifiers have in BiGG, VMH, KEGG or MetaCyc, so a group may be only a fragment of its pathway.
Gene identifiers with a prefix, such as gvh:HMPREF9231_0807, appear to be sequence matches in KEGG and can belong to other species.

1. CARBPSYN-RXN (rxn38060_c), EC 6.3.5.5
   H2O + 2 ATP + L-Glutamine + H2CO3 → Carbamoylphosphate + 2 ADP + Phosphate + L-Glutamate + 2 H+  (cytosol)
   Genes: gvh:HMPREF9231_0807 or haxi:HAALTHF_04080n or gvh:HMPREF9231_0806

2. ASPCARBTRANS-RXN (rxn35448_c), EC 2.1.3.2
   L-Aspartate + Carbamoylphosphate → N-Carbamoyl-L-aspartate + Phosphate + H+  (cytosol)
   Genes: gvh:HMPREF9231_0816

3. Dihydroorotase (rxn35449_c), EC 3.5.2.3
   H+ + N-Carbamoyl-L-aspartate ⇌ H2O + S-Dihydroorotate  (cytosol)
   Genes: gvg:HMPREF0421_20749

4. (S)-Dihydroorotate:Nad+ Oxidoreductase (rxn01361_c), EC 1.3.1.14, 1.3.3.2
   S-Dihydroorotate + NAD ⇌ NADH + H+ + Orotate  (cytosol)
   Genes: gvg:HMPREF0421_20752

5. OPRT (rxn38243_c), EC 2.4.2.10
   PPi + H+ + Orotidylic acid ⇌ Orotate + PRPP  (cytosol)
   Genes: gvh:HMPREF9231_0811 or bla:BLA_0674

6. UMP diphosphorylase (rxn29942_c), EC 2.4.2.9
   Uracil + PRPP → PPi + H+ + UMP  (cytosol)
   Genes: gvh:HMPREF9231_1368

7. Rxnqt-4150 (rxn31059_c), EC 3.1.3.5
   H2O + UMP → Uridine + Phosphate  (cytosol)
   Genes: bih:BIP78_1623

8. Uridine:Phosphate Alpha-D-Ribosyltransferase (rxn01366_c), EC 2.4.2.2, 2.4.2.3
   Phosphate + Uridine ⇌ Uracil + Ribose 1-phosphate  (cytosol)
   Genes: psyt:DSAG12_03462

9. deoxyuridine:orthophosphate 2-deoxy-D-ribosyltransferase (rxn01799_c), EC 2.4.2.1, 2.4.2.23, 2.4.2.3
   Phosphate + Deoxyuridine ⇌ Uracil + deoxyribose-1-phosphate  (cytosol)
   Genes: psyt:DSAG12_03462

10. dTTP:uridine 5'-phosphotransferase (rxn01516_c), EC 2.7.1.48
   Uridine + TTP ⇌ H+ + UMP + dTDP  (cytosol)

11. Ump Kinase (rxn32095_c), EC 2.7.4.14, 2.7.4.22, 2.7.4.4
   ATP + H+ + UMP ⇌ ADP + UDP  (cytosol)
   Genes: ske:Sked_19860 or gvg:HMPREF0421_20809

12. dUTP:uridine 5'-phosphotransferase (rxn01679_c), EC 2.7.1.48
   Uridine + dUTP ⇌ H+ + UMP + dUDP  (cytosol)

13. 2'-Deoxyuridine 5'-diphosphate:oxidized-thioredoxin (rxn30431_c), EC 1.17.4.1
   trdrd + UDP ⇌ dUDP + trdox + H2O  (cytosol)
   Genes: gvg:HMPREF0421_21333 or mev:Metev_0772 or gvh:HMPREF9231_0189

14. ATP:dUMP phosphotransferase (rxn30447_c), EC 2.7.4.4, 2.7.4.9
   ATP + H+ + dUMP ⇌ ADP + dUDP  (cytosol)
   Genes: gvh:HMPREF9231_1283

15. 2'-Deoxycytidine diphosphate:oxidized-thioredoxin 2'-oxidoreductase (rxn30430_c), EC 1.17.4.1
   CDP + trdrd ⇌ dCDP + H2O + trdox  (cytosol)
   Genes: gvg:HMPREF0421_21333 or mev:Metev_0772 or gvh:HMPREF9231_0189

16. Cytidylate Kinase (rxn28376_c), EC 2.7.4.14, 2.7.4.25
   ATP + H+ + dCMP ⇌ ADP + dCDP  (cytosol)
   Genes: ske:Sked_19860

17. Thioredoxin Reductase (Nadph) (rxn32758_c), EC 1.6.4.5, 1.8.1.9
   NADPH + H+ + trdox ⇌ NADP + trdrd  (cytosol)
   Genes: cmr:Cycma_1744 or gvg:HMPREF0421_20118 or tac:Ta0984 or tsm:ASU32_13775

18. Thymidylate Kinase (rxn33672_c), EC 2.7.4.12, 2.7.4.13, 2.7.4.9
   ATP + H+ + dTMP ⇌ dTDP + ADP  (cytosol)
   Genes: gvh:HMPREF9231_1283

19. (S)-dihydroorotate:quinone oxidoreductase (rxn31423_c), EC 1.3.5.2
   Chinone + S-Dihydroorotate ⇌ Quinol + Orotate  (cytosol)
   Genes: gvh:HMPREF9231_1161

20. ODCase (rxn38244_c), EC 4.1.1.23
   Orotidylic acid + H+ → CO2 + UMP  (cytosol)
   Genes: gvh:HMPREF9231_0805 or gvh:HMPREF9231_0814

21. 5'-Nucleotidase (Dcmp) (rxn29952_c), EC 3.1.3.-, 3.1.3.5
   dCMP + H2O → Deoxycytidine + Phosphate  (cytosol)
   Genes: bih:BIP78_1623

22. Cytidine-5'-Monophosphate Phosphohydrolase (rxn32982_c), EC 3.1.3.5, 3.1.3.91
   H2O + CMP → Cytidine + Phosphate  (cytosol)
   Genes: bih:BIP78_1623

23. Cytidine-5'-Monophosphate Phosphoribohydrolase (rxn15049_c), EC 3.2.2.10
   H2O + CMP ⇌ Cytosine + alpha-D-Ribose 5-phosphate  (cytosol)
   Genes: prag:EKN56_03970

24. P1,P4-Bis(5'-Uridyl)-Tetraphosphate Uridylohydrolase (rxn00714_c), EC 3.6.1.17
   UppppU + H2O → UTP + H+ + UMP  (cytosol)
   Genes: pas:Pars_2202

25. CTP synthase (rxn33242_c), EC 6.3.4.2
   L-Glutamine + UTP + H2O + ATP → L-Glutamate + CTP + ADP + Phosphate + 2 H+  (cytosol)
   Genes: gvh:HMPREF9231_0452

26. CTP aminohydrolase (rxn00407_c), EC 3.5.4.13
   H2O + CTP + H+ ⇌ NH3 + UTP  (cytosol)
   Genes: gvh:HMPREF9231_0072

27. Utp:Ammonia Ligase (Adp-Forming) (rxn32058_c), EC 6.3.4.2
   NH3 + ATP + UTP → ADP + Phosphate + CTP + 2 H+  (cytosol)
   Genes: gvh:HMPREF9231_0452

28. ATP:pseudouridine 5'-phosphotransferase (rxn02375_c), EC 2.7.1.83
   Pseudouridine + ATP ⇌ Pseudouridine 5'-phosphate + ADP + H+  (cytosol)
   Genes: gvg:HMPREF0421_21148

29. Cytidylate Kinase (rxn27766_c), EC 2.7.4.14, 2.7.4.25
   ATP + CMP + H+ ⇌ ADP + CDP  (cytosol)
   Genes: ske:Sked_19860

30. Dctp Deaminase (rxn32567_c), EC 3.5.4.13
   dCTP + H2O + H+ ⇌ NH3 + dUTP  (cytosol)
   Genes: gvh:HMPREF9231_0072

31. Dutp Pyrophosphatase (rxn32257_c), EC 3.6.1.19, 3.6.1.23
   dUTP + H2O → PPi + 2 H+ + dUMP  (cytosol)
   Genes: cst:CLOST_0588 or gvg:HMPREF0421_20624 or gvh:HMPREF9231_1158

32. 5'-Nucleotidase (Dump) (rxn29956_c), EC 3.1.3.5
   dUMP + H2O → Deoxyuridine + Phosphate  (cytosol)
   Genes: bih:BIP78_1623

33. ATP:deoxyuridine 5'-phosphotransferase (rxn01518_c), EC 2.7.1.21
   ATP + Deoxyuridine ⇌ ADP + H+ + dUMP  (cytosol)

34. 5,10-Methylenetetrahydrofolate:dUMP C-methyltransferase (rxn32556_c), EC 2.1.1.45
   5-10-Methylenetetrahydrofolate + dUMP → dTMP + Dihydrofolate  (cytosol)
   Genes: gvg:HMPREF0421_20547

35. 5'-nucleotidase (dTMP) (rxn29955_c), EC 3.1.3.35, 3.1.3.5
   dTMP + H2O → Thymidine + Phosphate  (cytosol)
   Genes: bih:BIP78_1623